One subsystem of Context-specific HBEC model from Recon3D via FASTCORE (MSBIDynamics/HMPV-Host-VBOF), a genome-scale metabolic model of Homo sapiens: 7 reactions and 13 genes.

1. D-Galactose:NADP+ 1-Oxidoreductase, EC 1.1.1.21
   H+ + NADPH + D-Galactose <=> NADP+ + Galactitol  (cytoplasm)
   Genes: AKR1B1 or AKR1A1 or AKR1A1
   Evidence: PMID 12704219

2. B-Galactosidase, Extracellular, EC 3.2.1.23
   H2O + Lactose => D-Glucose + D-Galactose  (extracellular)
   Genes: LCT or GLB1
   Evidence: PMID 5774109
   Note: Some enzymes in this group hydrolyse a-L-arabinosides; some animal enzymes also hydrolyse b-D-fucosides and b-D-glucosides; cf. EC 3.2.1.108 lactase

3. UDPgalactose:D-Glucose 4-Beta-D-Galactosyltransferase, Golgi Apparatus, EC 2.4.1.22
   Uridine-5'-Diphosphate-D-Galactose + D-Glucose => H+ + Uridine Diphosphate + Lactose  (Golgi)
   Genes: (LALBA and B4GALT1) or B4GALT2 or B4GALT2
   Evidence: PMID 11419947

4. UTP-Glucose-1-Phosphate Uridylyltransferase, EC 2.7.7.9
   H+ + D-Glucose 1-Phosphate + Uridine-5'-TrIphosphate <=> Diphosphate + Uridine-5'-Diphosphate-Glucose  (cytoplasm)
   Genes: UGP2 or UGP2
   Evidence: PMID 9119383

5. UDPglucose 4-Epimerase, EC 5.1.3.2
   Uridine-5'-Diphosphate-Glucose <=> Uridine-5'-Diphosphate-D-Galactose  (cytoplasm)
   Genes: GALE or GALE
   Evidence: PMID 11117433
   Note: used yeast system to overexpress gene to determine mutant kinetic properties

6. Ketohexokinase, EC 2.7.1.3
   ATP + D-Tagatose => H+ + ADP + D-Tagatofuranose 6-Phosphate  (cytoplasm)
   Genes: KHK

7. Fructose-Bisphosphate Aldolase, EC 4.1.2.13
   D-Tagatofuranose 6-Phosphate <=> Dihydroxyacetone Phosphate + D-Glyceraldehyde  (cytoplasm)
   Genes: ALDOC or ALDOB or ALDOA

Genes: AKR1B1, AKR1A1, LCT, GLB1, LALBA, B4GALT1, B4GALT2, UGP2, GALE, KHK, ALDOC, ALDOB, ALDOA

Subsystem: Galactose metabolism